buteonis_protein (tomstoten/bionetwork_project): Chloroalkane and chloroalkene degradation
Organism: an organism or community that the file does not name
6 reactions and 1 gene.
The model file names no subsystems; reactions are grouped by the subsystem or pathway that their identifiers have in BiGG, VMH, KEGG or MetaCyc, so a group may be only a fragment of its pathway.
Gene identifiers with a prefix, such as mclo:DK849_02335, appear to be sequence matches in KEGG and can belong to other species.

- cis-3-Chloroallyl aldehyde + H2O => cis-3-Chloroacrylic acid + 3 H+ in the cytosol. rxn06890 (EC 1.2.1.3), encoded by mclo:DK849_02335.
- 2-Chloroethanal + H2O + NAD <=> Chloroacetic acid + NADH + 2 H+ in the cytosol. Chloroacetaldehyde:NAD+ oxidoreductase (EC 1.2.1.-, 1.2.1.3), encoded by mclo:DK849_02335.
- TCE + 2 H2O <=> Formate + 3 Cl- in the cytosol. toluene dioxygenase (EC 1.14.12.11), no gene assigned.
- Trichloroacetate => CO2 in the cytosol. R09158, no gene assigned.
- TCE => TCE epoxide in the cytosol. R09147 (EC 1.14.-.-), no gene assigned.
- TCE epoxide => Glyoxalate in the cytosol. R09144, no gene assigned.